L-isoleucine biosynthesis V in an organism or community that the file does not name
Subsystem of Coproplasma_avistercoris_corn_gapFilled_adapted (ParkinsonLab/Chicken_microbiome), a genome-scale metabolic model of an organism or community that the file does not name. It holds 3 reactions and 1 gene.

- 2-Oxoglutarate + L-Leucine <-> L-Glutamate + 4MOP in the cytosol. L-Leucine:2-oxoglutarate aminotransferase (EC 2.6.1.42), encoded by k141_270_3933_2932.
- 2-Oxoglutarate + L-Valine <-> L-Glutamate + 3-Methyl-2-oxobutanoate in the cytosol. L-Valine:2-oxoglutarate aminotransferase (EC 2.6.1.42), encoded by k141_270_3933_2932.
- 2-Oxoglutarate + L-Isoleucine <-> L-Glutamate + 3MOP in the cytosol. L-Isoleucine:2-oxoglutarate aminotransferase (EC 2.6.1.42), encoded by k141_270_3933_2932.